iBWG_1329 (pascalaldo/bigg_models_data): Threonine and Lysine Metabolism
Organism: an organism or community that the file does not name
19 reactions and 19 genes.

1. aspartate kinase (ASPK), EC 2.7.2.4
   ATP + L-Aspartate <=> 4-Phospho-L-aspartate + ADP  (cytosol)
   Genes: BWG_0002 or BWG_3609 or BWG_3680

2. aspartate-semialdehyde dehydrogenase (ASAD), EC 1.2.1.11
   Phosphate + L-Aspartate 4-semialdehyde + NADP+ <=> NADPH + 4-Phospho-L-aspartate + H+  (cytosol)
   Genes: BWG_3125

3. L-allo-threonine dehydrogenase (ATHRDHr), EC 1.1.1.381
   NADP+ + L-Allo-threonine <=> NADPH + H+ + L-2-Amino-3-oxobutanoate  (cytosol)
   Genes: BWG_1359

4. L-2-amino-3-oxobutanoate decarboxylation (spontaneous) (AOBUTDs), EC 1.1.1.381
   H+ + L-2-Amino-3-oxobutanoate => CO2 + Aminoacetone  (cytosol)
   Genes: none (spontaneous)

5. aminopropanol dehydrogenase reversible (APPLDHr), EC 1.1.1.75, 2.3.1.37
   NADH + H+ + Aminoacetone <=> 1-Aminopropan-2-ol + NAD+  (cytosol)
   Genes: BWG_3614

6. homoserine dehydrogenase (NADPH) (HSDy), EC 1.1.1.3
   NADP+ + L-Homoserine <=> L-Aspartate 4-semialdehyde + NADPH + H+  (cytosol)
   Genes: BWG_3609 or BWG_0002

7. dihydrodipicolinate synthase (DHDPS)
   L-Aspartate 4-semialdehyde + Pyruvate => 2,3-Dihydrodipicolinate + H+ + 2 H2O  (cytosol)
   Genes: BWG_2242

8. dihydrodipicolinate reductase (NADPH) (DHDPRy), EC 1.3.1.26
   2,3-Dihydrodipicolinate + NADPH + H+ => 2,3,4,5-Tetrahydrodipicolinate + NADP+  (cytosol)
   Genes: BWG_0029

9. tetrahydrodipicolinate succinylase (THDPS), EC 2.3.1.117
   2,3,4,5-Tetrahydrodipicolinate + Succinyl-CoA + H2O => N-Succinyl-2-L-amino-6-oxoheptanedioate + CoA  (cytosol)
   Genes: BWG_0158

10. succinyldiaminopimelate transaminase (SDPTA), EC 2.6.1.17
   N-Succinyl-LL-2,6-diaminoheptanedioate + 2-Oxoglutarate <=> N-Succinyl-2-L-amino-6-oxoheptanedioate + L-Glutamate  (cytosol)
   Genes: BWG_3051

11. homoserine kinase (HSK), EC 2.7.1.39
   L-Homoserine + ATP => O-Phospho-L-homoserine + H+ + ADP  (cytosol)
   Genes: BWG_0003

12. threonine synthase (THRS), EC 4.2.3.1
   O-Phospho-L-homoserine + H2O => Phosphate + L-Threonine  (cytosol)
   Genes: BWG_0004

13. Threonine aldolase (THRAi)
   L-Threonine => Acetaldehyde + Glycine  (cytosol)
   Genes: BWG_2315 or BWG_0723

14. phospho-L-threonine phosphatase (periplasmic) (PTHRpp), EC 3.1.3
   H2O + L-Threonine O-3-phosphate => L-Threonine + Phosphate  (periplasm)
   Genes: BWG_3769

15. succinyl-diaminopimelate desuccinylase (SDPDS), EC 3.5.1.18
   N-Succinyl-LL-2,6-diaminoheptanedioate + H2O => LL-2,6-Diaminoheptanedioate + Succinate  (cytosol)
   Genes: BWG_2235

16. diaminopimelate epimerase (DAPE), EC 5.1.1.7
   LL-2,6-Diaminoheptanedioate <=> meso-2,6-Diaminoheptanedioate  (cytosol)
   Genes: BWG_3488

17. diaminopimelate decarboxylase (DAPDC), EC 4.1.1.20
   H+ + meso-2,6-Diaminoheptanedioate => CO2 + L-Lysine  (cytosol)
   Genes: BWG_2574

18. lysine decarboxylase (LYSDC), EC 4.1.1.18
   H+ + L-Lysine => 1,5-Diaminopentane + CO2  (cytosol)
   Genes: BWG_0178

19. L-allo-Threonine Aldolase (THRA2i)
   L-Allo-threonine => Glycine + Acetaldehyde  (cytosol)
   Genes: BWG_2315 or BWG_0723

Genes: BWG_3614, BWG_3125, BWG_0002, BWG_3609, BWG_3680, BWG_1359, BWG_2574, BWG_3488, BWG_0029, BWG_2242, BWG_0003, BWG_0178, BWG_3769, BWG_2235, BWG_3051, BWG_0158, BWG_2315, BWG_0723, BWG_0004